filtered-Reactions.tbl (DriesClose/Validation-PaRMMoSaHN): 8-amino-7-oxononanoate biosynthesis I
Organism: an organism or community that the file does not name
18 reactions and 2 genes.

- H+ + Octanoyl-ACP + Malonyl-acyl-carrierprotein- => CO2 + 3-oxodecanoyl-acp + ACP in the cytosol. Octanoyl-[acyl-carrier protein]:malonyl-[acyl-carrier-protein] C-acyltransferase (decarboxylating) (EC 2.3.1.179, 2.3.1.41), encoded by BPNJPA_01105 or BPNJPA_01130. KEGG R04960; MetaNetX MNXR109251.
- H+ + Malonyl-acyl-carrierprotein- + Myristoyl-ACP => CO2 + ACP + 3-oxohexadecanoyl-acp in the cytosol. Tetradecanoyl-[acyl-carrier protein]:malonyl-[acyl-carrier-protein] C-acyltransferase (decarboxylating) (EC 2.3.1.179, 2.3.1.41), encoded by BPNJPA_01105 or BPNJPA_01130. KEGG R04968; MetaNetX MNXR109257.
- H+ + Malonyl-acyl-carrierprotein- + Dodecanoyl-ACP => CO2 + ACP + 3-oxotetradecanoyl-acp in the cytosol. dodecanoyl-[acyl-carrier-protein]:malonyl-[acyl-carrier-protein] C-acyltransferase (decarboxylating) (EC 2.3.1.179, 2.3.1.41), encoded by BPNJPA_01105 or BPNJPA_01130. KEGG R04726; MetaNetX MNXR109082.
- H+ + Malonyl-acyl-carrierprotein- + Butyryl-ACP => CO2 + ACP + 3-Oxohexanoyl-[acp] in the cytosol. butyryl-[acyl-carrier protein]:malonyl-[acyl-carrier-protein] C-acyltransferase (decarboxylating) (EC 2.3.1.179, 2.3.1.41), encoded by BPNJPA_01105 or BPNJPA_01130. KEGG R04952; MetaNetX MNXR109245.
- H+ + Malonyl-acyl-carrierprotein- + Decanoyl-ACP => CO2 + ACP + 3-oxododecanoyl-acp in the cytosol. Decanoyl-[acyl-carrier protein]:malonyl-[acyl-carrier-protein] C-acyltransferase (decarboxylating) (EC 2.3.1.179, 2.3.1.41), encoded by BPNJPA_01105 or BPNJPA_01130. KEGG R04963; MetaNetX MNXR109254.
- H+ + Malonyl-acyl-carrierprotein- + Hexanoyl-ACP => CO2 + ACP + 3-oxooctanoyl-acp in the cytosol. hexanoyl-[acyl-carrier protein]:malonyl-[acyl-carrier-protein] C-acyltransferase (decarboxylating) (EC 2.3.1.179, 2.3.1.41), encoded by BPNJPA_01105 or BPNJPA_01130. KEGG R04957; MetaNetX MNXR109248.
- H+ + Malonyl-acyl-carrierprotein- + cis-dec-3-enoyl-[acyl-carrier protein] => CO2 + ACP + 3-oxo-cis-dodec-5-enoyl-[acyl-carrier protein] in the cytosol. 3-oxoacyl-[acyl-carrier-protein] synthase (n-C12:1) (EC 2.3.1.179, 2.3.1.41), encoded by BPNJPA_01105.
- H+ + Malonyl-acyl-carrierprotein- + cis-dodec-5-enoyl-[acyl-carrier protein] => CO2 + ACP + 3-oxo-cis-myristol-7-eoyl-[acyl-carrier protein] in the cytosol. 3-oxoacyl-[acyl-carrier-protein] synthase (n-C14:1) (EC 2.3.1.179, 2.3.1.41), encoded by BPNJPA_01105.
- H+ + Malonyl-acyl-carrierprotein- + Tetradecenoyl-ACP => CO2 + ACP + 3-oxo-cis-palm-9-eoyl-[acyl-carrier protein] in the cytosol. 3-oxoacyl-[acyl-carrier-protein] synthase (n-C16:1) (EC 2.3.1.179, 2.3.1.41), encoded by BPNJPA_01105.
- H+ + Malonyl-acyl-carrierprotein- + Palmitoyl-ACP => CO2 + ACP + 3-Oxooctadecanoyl-[acyl-carrier protein] in the cytosol. 3-oxoacyl-[acyl-carrier-protein] synthase (n-C18:0) (EC 2.3.1.179, 2.3.1.41), encoded by BPNJPA_01105.
- H+ + Malonyl-acyl-carrierprotein- + Hexadecenoyl-ACP => CO2 + ACP + 3-oxo-cis-vacc-11-enoyl-[acyl-carrier protein] in the cytosol. 3-oxoacyl-[acyl-carrier-protein] synthase (n-C18:1) (EC 2.3.1.179, 2.3.1.41), encoded by BPNJPA_01105.
- 12 H+ + 8 NADPH + 4 Malonyl-acyl-carrierprotein- + Iso-C6:0 ACP => 4 CO2 + 4 H2O + 8 NADP + 4 ACP + Iso-C14:0 ACP in the cytosol. b-ketoacyl synthetase (Iso-C14:0) (EC 2.3.1.179, 2.3.1.41), encoded by BPNJPA_01105.
- 12 H+ + 8 NADPH + 4 Malonyl-acyl-carrierprotein- + Iso-C7:0 ACP => 4 CO2 + 4 H2O + 8 NADP + 4 ACP + iso-C15:0 ACP in the cytosol. b-ketoacyl synthetase (Iso-C15:0) (EC 2.3.1.179, 2.3.1.41), encoded by BPNJPA_01105.
- 15 H+ + 10 NADPH + 5 Malonyl-acyl-carrierprotein- + Fatty Acid (n-C5:0 ACP) => 5 CO2 + 5 H2O + 10 NADP + 5 ACP + pentadecanoyl-ACP (n-C15:0ACP) in the cytosol. b-ketoacyl synthetase (C15:0) (EC 2.3.1.179, 2.3.1.41), encoded by BPNJPA_01105.
- 15 H+ + 10 NADPH + 5 Malonyl-acyl-carrierprotein- + Iso-C6:0 ACP => 5 CO2 + 5 H2O + 10 NADP + 5 ACP + Iso-C16:0 ACP in the cytosol. b-ketoacyl synthetase (Iso-C16:0) (EC 2.3.1.179, 2.3.1.41), encoded by BPNJPA_01105.
- 18 H+ + 12 NADPH + 6 Malonyl-acyl-carrierprotein- + Fatty Acid (n-C5:0 ACP) => 6 CO2 + 6 H2O + 12 NADP + 6 ACP + heptadecanoyl-ACP (n-C17:0ACP) in the cytosol. b-ketoacyl synthetase (C17:0) (EC 2.3.1.179, 2.3.1.41), encoded by BPNJPA_01105.
- H+ + Malonyl-acyl-carrierprotein- => CO2 + Acetyl-ACP in the cytosol. MALONYL-ACPDECARBOX-RXN (EC 2.3.1.179, 2.3.1.41), encoded by BPNJPA_01105.
- H+ + Malonyl-acyl-carrierprotein- + Acetyl-ACP => CO2 + ACP + Acetoacetyl-ACP in the cytosol. Acyl-[acyl-carrier-protein]:malonyl-[acyl-carrier-protein] C-acyltransferase (decarboxylating) (EC 2.3.1.179, 2.3.1.41), encoded by BPNJPA_01105 or BPNJPA_01130. KEGG R04355; MetaNetX MNXR100912.